One subsystem of GCA_025147485.1 (dienerlab/2026_strain_course), a genome-scale metabolic model of an organism or community that the file does not name: 7 reactions and 4 genes.

1. pyruvate:NAD+ 2-oxidoreductase (CoA-acetylating), EC 1.8.1.4
   Pyruvate + NAD + CoA → CO2 + NADH + Acetyl-CoA  (cytosol)
   Genes: CP102263_1_930

2. glycine synthase, EC 1.4.4.2
   NAD + Glycine + Tetrahydrofolate → CO2 + NADH + NH3 + 5-10-Methylenetetrahydrofolate  (cytosol)
   Genes: CP102263_1_2406

3. Dihydrolipoamide:NAD+ oxidoreductase, EC 1.8.1.4
   NAD + Dihydrolipoamide ⇌ H+ + NADH + Lipoamide  (cytosol)
   Genes: CP102263_1_2654 or CP102263_1_3706 or CP102263_1_930

4. 2-oxoadipate dehydrogenase complex, EC 1.8.1.4
   H+ + NAD + CoA + 2-Oxoadipate → CO2 + NADH + Glutaryl-CoA  (cytosol)
   Genes: CP102263_1_2654 or CP102263_1_3706 or CP102263_1_930

5. dihydrolipoylprotein:NAD+ oxidoreductase, EC 1.8.1.4
   NAD + Dihydrolipolprotein ⇌ H+ + NADH + Lipoylprotein  (cytosol)
   Genes: CP102263_1_2654 or CP102263_1_3706 or CP102263_1_930

6. 2-Oxoglutarate dehydrogenase complex, EC 1.8.1.4
   NAD + 2-Oxoglutarate + CoA → CO2 + NADH + Succinyl-CoA  (cytosol)
   Genes: CP102263_1_2654 or CP102263_1_3706 or CP102263_1_930

7. enzyme N6-(dihydrolipoyl)lysine:NAD+ oxidoreductase, EC 1.8.1.4
   NAD + Dihydrolipoamide-E ⇌ H+ + NADH + Enzyme N6-(lipoyl)lysine  (cytosol)
   Genes: CP102263_1_2654 or CP102263_1_3706 or CP102263_1_930

Genes: CP102263_1_930, CP102263_1_2406, CP102263_1_2654, CP102263_1_3706

Subsystem: 2-oxoisovalerate decarboxylation to isobutanoyl-CoA